Cardiolipin Biosynthesis CL(14:0/16:0/18:1(9Z)/18:1(11Z)) (PW009031)

Organism: Saccharomyces cerevisiae S288C
Source: YMDB

Metabolites
Coenzyme A; Glycerol 3-phosphate; Pyrophosphate; LPA(16:0/0:0); Cytidine triphosphate; Palmityl-CoA; Dihydroxyacetone phosphate; Cytidine monophosphate; NADPH; NADP; hexadec-2-enoyl-CoA; palmitoyl-CoA; hydron; water; phosphate; PA(16:0/16:1(9Z)); CL(14:0/16:0/18:1(9Z)/18:1(11Z)); 1-MLCL(0:0/16:0/16:0/16:0); 2-MLCL(16:0/16:0/16:0/0:0); CDP-DG(14:0/16:0); CDP-DG(18:1(9Z)/18:1(11Z)); PA(14:0/16:0); PGP(14:0/16:0); PG(14:0/16:0); Glycerone phosphate